Glycine and Serine Metabolism in an organism or community that the file does not name
Subsystem of A_odontolyticus (behzadk/ParaGEM), a genome-scale metabolic model of an organism or community that the file does not name. It holds 8 reactions and 7 genes.
The model file names no subsystems; reactions are grouped by the subsystem or pathway that their identifiers have in BiGG, VMH, KEGG or MetaCyc, so a group may be only a fragment of its pathway.

- NADP+ + D-Serine ⇌ 2-Aminomalonate semialdehyde + H+ + NADPH in the cytosol. D-serine dehydrogenase, encoded by EDN81035_1.
- NADP+ + L-Serine ⇌ 2-Aminomalonate semialdehyde + H+ + NADPH in the cytosol. L-serine dehydrogenase (EC 1.1.1.276), encoded by EDN81035_1.
- 3-Phospho-D-glycerate + NAD+ → 3-Phosphohydroxypyruvate + H+ + NADH in the cytosol. Phosphoglycerate dehydrogenase (EC 1.1.1.95), encoded by EDN81110_1.
- 3-Phosphohydroxypyruvate + L-Glutamate → 2-Oxoglutarate + O-Phospho-L-serine in the cytosol. Phosphoserine transaminase (EC 2.6.1.52), encoded by EDN79946_1.
- H2O + O-Phospho-L-serine → Phosphate + L-Serine in the cytosol. Phosphoserine phosphatase (L-serine) (EC 3.1.3.3), encoded by EDN80162_1 or EDN80963_1.
- L-Serine + 5,6,7,8-Tetrahydrofolate ⇌ Glycine + H2O + 5,10-Methylenetetrahydrofolate in the cytosol. Glycine hydroxymethyltransferase, reversible (EC 2.1.2.1), encoded by EDN79784_1.
- L-Serine → Ammonium + Pyruvate in the cytosol. L-serine deaminase (EC 4.3.1.19), encoded by EDN80443_1.
- D-Serine → Ammonium + Pyruvate in the cytosol. D-serine deaminase (EC 4.3.1.18), encoded by EDN80443_1.